Cardiolipin Biosynthesis CL(i-12:0/i-16:0/a-25:0/i-24:0) (SMP0052461, PW053369)

Organism: Homo sapiens
Category: Disease

Steps
1. NADH + Dihydroxyacetone phosphate + Hydrogen Ion => NAD + Glycerol 3-phosphate; enzyme: Glycerol-3-phosphate dehydrogenase [NAD(+)], cytoplasmic (GPD1)
2. Isododecanoyl-CoA + Glycerol 3-phosphate => Coenzyme A + LPA(i-12:0/0:0); enzyme: Glycerol-3-phosphate acyltransferase 1, mitochondrial (GPAM)
3. LPA(i-12:0/0:0) + Isohexadecanoyl-CoA => Coenzyme A + PA(i-12:0/i-16:0); enzyme: 1-acyl-sn-glycerol-3-phosphate acyltransferase epsilon (AGPAT5)
4. Cytidine triphosphate + PA(i-12:0/i-16:0) => CDP-DG(i-12:0/i-16:0) + Pyrophosphate; enzyme: Phosphatidate cytidylyltransferase 2 (CDS2); EC 2.7.7.41
5. CDP-DG(i-12:0/i-16:0) + Glycerol 3-phosphate => Cytidine monophosphate + PGP(i-12:0/i-16:0); enzyme: CDP-diacylglycerol--glycerol-3-phosphate 3-phosphatidyltransferase, mitochondrial (PGS1); EC 2.7.8.5
6. Water + PGP(i-12:0/i-16:0) => PG(i-12:0/i-16:0) + Phosphate; enzyme: Phosphatidylglycerophosphatase and protein-tyrosine phosphatase 1 (PTPMT1)
7. CDP-DG(a-25:0/i-24:0) + PG(i-12:0/i-16:0) => Cytidine monophosphate + CL(i-12:0/i-16:0/a-25:0/i-24:0); enzyme: Cardiolipin synthase (CRLS1)

Linked pathways
Glycolysis via Dihydroxyacetone phosphate

Proteins
Phosphatidate cytidylyltransferase 2 (CDS2, O95674); Cardiolipin synthase (CRLS1, Q9UJA2); CDP-diacylglycerol--glycerol-3-phosphate 3-phosphatidyltransferase, mitochondrial (PGS1, Q32NB8); Glycerol-3-phosphate acyltransferase 1, mitochondrial (GPAM, Q9HCL2); Glycerol-3-phosphate dehydrogenase [NAD(+)], cytoplasmic (GPD1, P21695); Phosphatidylglycerophosphatase and protein-tyrosine phosphatase 1 (PTPMT1, Q8WUK0); 1-acyl-sn-glycerol-3-phosphate acyltransferase epsilon (AGPAT5, Q9NUQ2)

Metabolites
CDP-DG(a-25:0/i-24:0); CDP-DG(i-12:0/i-16:0); CL(i-12:0/i-16:0/a-25:0/i-24:0); Coenzyme A; Cytidine monophosphate; Cytidine triphosphate; Dihydroxyacetone phosphate; Glycerol 3-phosphate; Hydrogen Ion; Isododecanoyl-CoA; Isohexadecanoyl-CoA; LPA(i-12:0/0:0); NAD; NADH; PA(i-12:0/i-16:0); PG(i-12:0/i-16:0); PGP(i-12:0/i-16:0); Phosphate; Pyrophosphate; Water

Summary
Cardiolipin (CL) is an important component of the inner mitochondrial membrane where it constitutes about 20% of the total lipid composition. It is essential for the optimal function of numerous enzymes that are involved in mitochondrial energy metabolism. (Wikipedia) Cardiolipin biosynthesis occurs mainly in the mitochondria, but there also exists an alternative synthesis route for CDP-diacylglycerol that takes place in the endoplasmic reticulum. This second route may supplement this pathway. All membrane-localized enzymes are coloured dark green in the image. First, dihydroxyacetone phosphate (or glycerone phosphate) from glycolysis is used by the cytosolic enzyme glycerol-3-phosphate dehydrogenase [NAD(+)] to synthesize sn-glycerol 3-phosphate. Second, the mitochondrial outer membrane enzyme glycerol-3-phosphate acyltransferase esterifies an acyl-group to the sn-1 position of sn-glycerol 3-phosphate to form 1-acyl-sn-glycerol 3-phosphate (lysophosphatidic acid or LPA). Third, the enzyme 1-acyl-sn-glycerol-3-phosphate acyltransferase converts LPA into phosphatidic acid (PA or 1,2-diacyl-sn-glycerol 3-phosphate) by esterifying an acyl-group to the sn-2 position of the glycerol backbone. PA is then transferred to the inner mitochondrial membrane to continue cardiolipin synthesis. Fourth, magnesium-dependent phosphatidate cytidylyltransferase catalyzes the conversion of PA into CDP-diacylglycerol. Fifth, CDP-diacylglycerol--glycerol-3-phosphate 3-phosphatidyltransferase synthesizes phosphatidylglycerophosphate (PGP). Sixth, phosphatidylglycerophosphatase and protein-tyrosine phosphatase dephosphorylates PGP to form phosphatidylglycerol (PG). Last, cardiolipin synthase catalyzes the synthesis of cardiolipin by transferring a phosphatidyl group from a second CDP-diacylglycerol to PG. It requires a divalent metal cation cofactor. Newly synthesized cardiolipins undergo remodeling, a process carried out by the enzyme tafazzin. A mutated tafazzin gene disrupts this post-synthetic remodeling and causes Barth syndrome (BTHS), an X-linked human disease (PMID: 16973164). BTHS patients seem to lack acyl specificity and consequently, many potential cardiolipin species can exist (PMID: 16226238).

References
PMID 16678169, PMID 21173190, PMID 22409430, PMID 18238778, PMID 16460752, PMID 24549054, PMID 7772607, PMID 14702039, PMID 17974005